52022.0 (lanl/friendlyNets): biotin biosynthesis I
Organism: Allomeiothermus silvanus
10 reactions and 6 genes.
The model file names no subsystems; reactions are grouped by the subsystem or pathway that their identifiers have in BiGG, VMH, KEGG or MetaCyc, so a group may be only a fragment of its pathway.

- S-Adenosyl-L-methionine + Malonyl-acyl-carrierprotein- => S-Adenosyl-homocysteine + Malonyl-acp-methyl-ester in the cytosol. rxn41452_c0 (EC 2.1.1.197), no gene assigned.
- Malonyl-acp-methyl-ester + Malonyl-acyl-carrierprotein- <=> CO2 + ACP + 3-Ketoglutaryl-ACP-methyl-ester in the cytosol. 3-oxo-glutaryl-[acp] methyl ester synthase, encoded by MBI5813124.1 or MBI5812616.1.
- 3-Ketoglutaryl-ACP-methyl-ester + NADPH + H+ <=> 3-Hydroxyglutaryl-ACP-methyl-ester + NADP in the cytosol. 3-oxo-glutaryl-[acp] methyl ester reductase (EC 1.1.1.100), encoded by MBI5813121.1.
- 3-Hydroxyglutaryl-ACP-methyl-ester => H2O + Enoylglutaryl-ACP-methyl-esters in the cytosol. RXN-11477 (EC 4.2.1.59), encoded by MBI5811887.1 or MBI5811682.1.
- Enoylglutaryl-ACP-methyl-esters + NADPH + H+ <=> Glutaryl-ACP-methyl-esters + NADP in the cytosol. RXN-11478 (EC 1.3.1.10), encoded by MBI5812719.1.
- Malonyl-acyl-carrierprotein- + Glutaryl-ACP-methyl-esters => CO2 + ACP + 3-Ketopimeloyl-ACP-methyl-esters in the cytosol. RXN-11479 (EC 2.3.1.41), no gene assigned.
- 3-Ketopimeloyl-ACP-methyl-esters + NADPH + H+ <=> NADP + 3-hydroxypimeloyl-ACP-methyl-esters in the cytosol. 3-oxo-pimeloyl-[acp] methyl ester reductase (EC 1.1.1.100), encoded by MBI5813121.1.
- 3-hydroxypimeloyl-ACP-methyl-esters => H2O + Enoylpimeloyl-ACP-methyl-esters in the cytosol. RXN-11481 (EC 4.2.1.59), encoded by MBI5811887.1 or MBI5811682.1.
- Enoylpimeloyl-ACP-methyl-esters + NADPH + H+ <=> O-[S-(6-methoxycarbonylhexanoyl)pantetheine-4'-phosphoryl]-L-serine(1-) residue + NADP in the cytosol. RXN-11482 (EC 1.3.1.10), encoded by MBI5812719.1.
- 2 S-Adenosyl-L-methionine + L-Cysteine + Dethiobiotin => L-Alanine + 2 L-Methionine + BIOT + 2 5'-Deoxyadenosine in the cytosol. biotin synthase (EC 2.8.1.6), no gene assigned.

Genes: MBI5813121.1, MBI5812719.1, MBI5811887.1, MBI5811682.1, MBI5813124.1, MBI5812616.1